Porphyrin and chlorophyll metabolism in Lachnospiraceae bacterium UBA7096 (metagenomic species pangenome msp_0745)
Subsystem of Gut microbiome atlas model msp_0745, a genome-scale metabolic model of Lachnospiraceae bacterium UBA7096 (metagenomic species pangenome msp_0745). It holds 36 reactions.
The model file names no subsystems; reactions are grouped by the subsystem or pathway that their identifiers have in BiGG, VMH, KEGG or MetaCyc, so a group may be only a fragment of its pathway.

- 2 5-Aminolevulinate => 2 H2O + H+ + Porphobilinogen in the cytosol. 5-Aminolevulinate hydro-lyase(adding 5-aminolevulinate and (EC 4.2.1.24), no gene assigned.
- H2O + 4 Porphobilinogen => 4 NH3 + Hydroxymethylbilane in the cytosol. Porphobilinogen ammonia-lyase (polymerizing) (EC 2.5.1.61, 4.3.1.8), no gene assigned.
- Hydroxymethylbilane <=> H2O + UroporphyrinogenIII in the cytosol. Hydroxymethylbilane hydro-lyase(cyclizing) (EC 4.2.1.75), no gene assigned.
- 2 S-Adenosyl-L-methionine + UroporphyrinogenIII <=> 2 S-Adenosyl-homocysteine + 2 H+ + Precorrin 2 in the cytosol. S-Adenosyl-L-methionine:uroporphyrin-III C-methyltransferase (EC 2.1.1.107), no gene assigned.
- 2 S-Adenosyl-L-methionine + Precorrin 6B <=> CO2 + 2 S-Adenosyl-homocysteine + 2 H+ + Precorrin 8 in the cytosol. S-Adenosyl-L-methionine:1-precorrin-6Y C5,15-methyltransferase (EC 2.1.1.132), no gene assigned.
- S-Adenosyl-L-methionine + Precorrin 4 <=> S-Adenosyl-homocysteine + H+ + Precorrin 5 in the cytosol. S-adenosyl-L-methionine:precorrin-4 C11 methyltransferase (EC 2.1.1.133), no gene assigned.
- S-Adenosyl-L-methionine + Cobalt-precorrin 4 <=> S-Adenosyl-homocysteine + Cobalt-precorrin 5 in the cytosol. cobalt-precorrin-4 methyltransferase (EC 2.1.1.133), no gene assigned.
- S-Adenosyl-homocysteine + H+ + Cobalt-precorrin 6 => S-Adenosyl-L-methionine + Cobalt-precorrin 5B in the cytosol. rxn07587 (EC 2.1.1.195), no gene assigned.
- 2 S-Adenosyl-L-methionine + CoproporphyrinogenIII <=> 2 CO2 + 2 L-Methionine + ProtoporphyrinogenIX + 2 5'-Deoxyadenosine in the cytosol. coproporphyrinogen-III:S-adenosyl-L-methionine (EC 1.3.99.22), no gene assigned.
- H+ + Acetaldehyde + Cobalt-precorrin 5B => H2O + Cobalt-precorrin 5 in the cytosol. rxn07586 (EC 3.7.1.12), no gene assigned.
- CO2 + S-Adenosyl-homocysteine + Cobalt-precorrin 8 => S-Adenosyl-L-methionine + Cobalt-precorrin 7 in the cytosol. rxn07589 (EC 2.1.1.196), no gene assigned.
- 4 H+ + UroporphyrinogenIII <=> 4 CO2 + CoproporphyrinogenIII in the cytosol. Uroporphyrinogen-III carboxy-lyase (EC 4.1.1.37), no gene assigned.
- 5-Aminolevulinate <=> L-Glutamate1-semialdehyde in the cytosol. (S)-4-Amino-5-oxopentanoate 4,5-aminomutase (EC 5.4.3.8), no gene assigned.
- NADPH + H+ + L-Glutamyl-tRNA-Glu <=> NADP + L-Glutamate1-semialdehyde + tRNA-Glu in the cytosol. L-glutamate-semialdehyde: NADP+ (EC 1.2.1.70), no gene assigned.
- ATP + L-Glutamate + H+ + tRNA-Glu => PPi + AMP + L-Glutamyl-tRNA-Glu in the cytosol. L-Glutamate:tRNA(Glu) ligase (AMP-forming) (EC 6.1.1.17, 6.1.1.24), no gene assigned.
- 2 H+ + Siroheme => Sirohydrochlorin + Fe2+ in the cytosol. S-Adenosyl-L-methionine:uroporphyrin-III C-methyltransferase (EC 4.99.1.4), no gene assigned.
- NADH + H+ + Sirohydrochlorin => NAD + Precorrin 2 in the cytosol. S-Adenosyl-L-methionine:uroporphyrin-III C-methyltransferase (EC 1.3.1.76, 2.1.1.107), no gene assigned.
- O2 + 4 H+ + 4 Fe2+ => 2 H2O + 4 fe3 in the cytosol. Fe(II):oxygen oxidoreductase (EC 1.16.3.1), no gene assigned.
- Protoporphyrin + Fe2+ => Heme + 2 H+ in the cytosol. Protoporphyrin ferro-lyase (EC 4.99.1.1), no gene assigned.
- Nicotinate ribonucleotide + Dimethylbenzimidazole <=> H+ + Niacin + alpha-Ribazole 5'-phosphate in the cytosol. Nicotinate-nucleotide:dimethylbenzimidazole (EC 2.4.2.21), no gene assigned.
- H2O + alpha-Ribazole 5'-phosphate => Phosphate + H+ + alpha-Ribazole in the cytosol. alpha-ribazole 5-phosphate phosphatase (EC 3.1.3.73), no gene assigned.
- alpha-Ribazole + Adenosylcobinamide-GDP <=> GMP + Calomide in the cytosol. Adenosylcobalamin 5'-phosphate synthase (EC 2.7.8.26), no gene assigned.
- ATP + Cbl <=> Calomide + Triphosphate in the cytosol. cob(I)alamin adenosyltransferase (EC 2.5.1.17), no gene assigned.
- Triphosphate + Adenosyl cobyrinate diamide => ATP + Cob(I)yrinate diamide in the cytosol. ATP:cob(I)yrinic acid-a,c-diamide Cobeta-adenosyltransferase (EC 2.5.1.17), no gene assigned.
- Triphosphate + Adenosyl cobinamide => ATP + Cobinamide in the cytosol. ATP:cobinamide Cobeta-adenosyltransferase (EC 2.5.1.17), no gene assigned.
- 4 H+ + UroporphyrinogenI <=> 4 CO2 + CoproporphyrinogenI in the cytosol. Uroporphyrinogen I carboxy-lyase (EC 4.1.1.37), no gene assigned.
- NADP + Precorrin 6B <=> NADPH + H+ + Precorrin 6A in the cytosol. precorrin-6Y:NADP+ oxidoreductase (EC 1.3.1.54), no gene assigned.
- ADP + H+ + Adenosyl cobinamide phosphate => ATP + Adenosyl cobinamide in the cytosol. Adenosyl cobinamide kinase (EC 2.7.1.156), no gene assigned.
- GTP + H+ + Adenosyl cobinamide phosphate <=> PPi + Adenosylcobinamide-GDP in the cytosol. Adenosyl cobinamide phosphate guanyltransferase (EC 2.7.7.62), no gene assigned.
- 4 H2O + 4 ATP + 4 L-Glutamine + Adenosyl cobyrinate diamide <=> 4 ADP + 4 Phosphate + 4 L-Glutamate + 4 H+ + Adenosylcobyric acid in the cytosol. adenosylcobyric acid synthase (glutamine-hydrolysing) (EC 6.3.5.10), no gene assigned.
- 2 H2O + 2 ATP + 2 L-Glutamine + Hydrogenobyrinate <=> 2 ADP + 2 Phosphate + 2 L-Glutamate + 2 H+ + Hydrogenobyrinate diamide in the cytosol. rxn06887 (EC 6.3.5.9), no gene assigned.
- 2 H2O + 2 ATP + 2 L-Glutamine + Cobyrinate <=> 2 ADP + 2 Phosphate + 2 L-Glutamate + 2 H+ + Cob(II)yrinate diamide in the cytosol. rxn06979 (EC 6.3.1.-), no gene assigned.
- Cobalt-precorrin 2 => 2 H+ + Co2+ + Sirohydrochlorin in the cytosol. sirohydrochlorin cobalt-lyase (EC 4.99.1.3), no gene assigned.
- NADPH + H+ + Cobalt-precorrin 6 <=> NADP + Cobalt-precorrin 6B in the cytosol. precorrin-6A reductase (EC 1.3.1.54), no gene assigned.
- H+ + L-Threonine phosphate => CO2 + (R)-1-Aminopropan-2-yl phosphate in the cytosol. L-threonine-O-3-phosphate carboxy-lyase (EC 4.1.1.81), no gene assigned.
- GDP + H+ + Adenosyl cobinamide phosphate => GTP + Adenosyl cobinamide in the cytosol. rxn04413 (EC 2.7.1.156), no gene assigned.